# Cardiolipin Biosynthesis CL(14:0/14:0/18:1(11Z)/20:1(13Z)) (SMP0007368, PW008226)

Organism: Saccharomyces cerevisiae
Category: Metabolite Pathway / Metabolic

## Description
The biosynthesis of cardiolipin (CL) begins in the endoplasmic reticulum. Glycerone phosphate interacts with an NADPH resulting in the release of NADP and glycerol 3-phosphate. Glycerol 3-phosphate reacts with glycerol-3-phosphate O-acyltransferase resulting in the release of 1-acyl-sn-glycerol 3-phosphate (lysophosphatidic acid or LysoPA). The resulting compound reacts with an acyl-CoA via lysophosphatidate acyltransferase, resulting in the release of a phosphatidic acid (PA or 1,2-diacyl-sn-glycerol 3-phosphate). Phosphatidic acid is transported to the mitochondrial outer membrane. Once in, it gets transported into the mitochondrial inner membrane. The phosphatidic acid reacts with cytidine triphosphate through a phosphatidate cytidyltransferase resulting in the release of a CDP-diacylglycerol (CDP-DG). The resulting compound reacts with a glycerol 3-phosphate through a CDP-diacylglycerol-glycerol-3-phosphate 3-phosphatidyltransferase resulting in the release of cytidine monophosphate and phosphatidylglycerophosphate (PGP). PGP reacts with phosphatidylglycerophosphatase GEP4 resulting in the release of phosphatidylglycerol (PG). PG reacts with a CDP-DG through a cardiolipin synthase resulting in the release of CL and cytidine monophosphate. Cardiolipin remodelling begins with the removal of an acyl chain to form 1-monolysocardiolipin (1-MLCL) via the lipase Cld1p. This is followed by the enzyme Taz1p transferring an acyl chain from a phospholipid (e.g. phosphatidylcholine) to reform cardiolipin.

## Proteins
Glycerol-3-phosphate O-acyltransferase 2 (GPT2, P36148); Glycerol-3-phosphate O-acyltransferase 1 (SCT1, P32784); acyl-CoA:lyso-phospholipid acyltransferase (ALE1, Q08548); Probable 1-acyl-sn-glycerol-3-phosphate acyltransferase (SLC1, P33333); Lipase 4 (TGL4, P36165); Lysophosphatidic acid:oleoyl-CoA acyltransferase 1 (LOA1, Q06508); Lipase 5 (TGL5, Q12043); CDP-diacylglycerol--glycerol-3-phosphate 3-phosphatidyltransferase (PGS1, P25578); Phosphatidate cytidylyltransferase, mitochondrial (TAM41, P53230); Phosphatidylglycerophosphatase GEP4, mitochondrial (GEP4, P38812); Protein UPS1, mitochondrial (UPS1, Q05776); Mitochondrial distribution and morphology protein 34 (MDM34, P53083); Phosphatidate cytidylyltransferase (CDS1, P38221); Mitochondrial distribution and morphology protein 35 (MDM35, O60200); Maintenance of mitochondrial morphology protein 1 (MMM1, P41800); Mitochondrial distribution and morphology protein 10 (MDM10, P18409); Mitochondrial distribution and morphology protein 12 (MDM12, Q92328); Cardiolipin synthase (CMP-forming) (CRD1, Q07560); lipase Cldp1 (CENPK1137D_3078, N1P9W4); transacylase Taz1p (CENPK1137D_1833, N1NWI7)

## Metabolites
(2E)-Hexadecenoyl-CoA; 1-MLCL(0:0/16:0/16:0/16:0); 1-palmitoylglycerol 3-phosphate; 2-MLCL(16:0/16:0/16:0/0:0); CDP-DG(14:0/14:0); CDP-DG(18:1(11Z)/20:1(13Z)); CL(14:0/14:0/18:1(11Z)/20:1(13Z)); Coenzyme A; Cytidine monophosphate; Cytidine triphosphate; Glycerol 3-phosphate; Glycerone phosphate; Hydrogen Ion; NADP; NADPH; PA(14:0/14:0); PG(14:0/14:0); PGP(14:0/14:0); Palmityl-CoA; Phosphate; Pyrophosphate; Water

## Reactions and transport
1. Hydrogen Ion + Glycerone phosphate + NADPH => NADP + Glycerol 3-phosphate
2. (2E)-Hexadecenoyl-CoA + Glycerol 3-phosphate => Coenzyme A + 1-palmitoylglycerol 3-phosphate; catalysed by Glycerol-3-phosphate O-acyltransferase (GPT2, SCT1)
3. Palmityl-CoA + 1-palmitoylglycerol 3-phosphate => Coenzyme A + PA(14:0/14:0); catalysed by oleoyl-CoA: lysophosphatidate acyltransferase (LOA1, ALE1, TGL4, SLC1, TGL5)
4. Transport: PA(14:0/14:0) [Mitochondrial Outer Membrane] => PA(14:0/14:0) [Inner Membrane]; transporter: Ups1/Mdm35p heterodimer (UPS1, MDM35)
5. Transport: PA(14:0/14:0) [Endoplasmic Reticulum] => PA(14:0/14:0) [Mitochondrial Outer Membrane]; transporter: ERMES COMPLEX (MMM1, MDM12, MDM10, MDM34)
6. PA(14:0/14:0) + Cytidine triphosphate + Hydrogen Ion => CDP-DG(14:0/14:0) + Pyrophosphate; catalysed by Phosphatidate cytidylyltransferase (CDS1, TAM41); EC 2.7.7.41
7. CDP-DG(14:0/14:0) + Glycerol 3-phosphate => Cytidine monophosphate + Hydrogen Ion + PGP(14:0/14:0); catalysed by CDP-diacylglycerol--glycerol-3-phosphate 3-phosphatidyltransferase (PGS1); EC 2.7.8.5
8. Water + PGP(14:0/14:0) => PG(14:0/14:0) + Phosphate; catalysed by Phosphatidylglycerophosphatase GEP4, mitochondrial (GEP4); EC 3.1.3.27
9. CDP-DG(18:1(11Z)/20:1(13Z)) + PG(14:0/14:0) => Cytidine monophosphate + CL(14:0/14:0/18:1(11Z)/20:1(13Z)) + Hydrogen Ion; catalysed by Cardiolipin synthase (CMP-forming) (CRD1); EC 2.7.8.41
10. CL(14:0/14:0/18:1(11Z)/20:1(13Z)) => CL(14:0/14:0/18:1(11Z)/20:1(13Z)) (the change is not specified)
11. CL(14:0/14:0/18:1(11Z)/20:1(13Z)) => 1-MLCL(0:0/16:0/16:0/16:0); catalysed by lipase Cldp1 (CENPK1137D_3078)
12. 1-MLCL(0:0/16:0/16:0/16:0) => 2-MLCL(16:0/16:0/16:0/0:0)
13. 2-MLCL(16:0/16:0/16:0/0:0) => 2-MLCL(16:0/16:0/16:0/0:0) (the change is not specified)
14. 2-MLCL(16:0/16:0/16:0/0:0) => CL(14:0/14:0/18:1(11Z)/20:1(13Z)); catalysed by transacylase Taz1p (CENPK1137D_1833)

## References
PMID 8196651, PMID 7961476, PMID 15210723, PMID 7476212, PMID 8789261, PMID 9169874, PMID 11544256, PMID 8196765, PMID 24374639, PMID 7608137, PMID 1332308, PMID 8972579, PMID 8203164